Cardiolipin Biosynthesis CL(16:1(9Z)/18:4(6Z,9Z,12Z,15Z)/16:0/18:4(6Z,9Z,12Z,15Z)) (SMP0210415)

Organism: Homo sapiens
Category: Metabolic

Reactions among these elements
1. Dihydroxyacetone phosphate + NADH => Glycerol 3-phosphate + NAD; catalysed by Glycerol-3-phosphate dehydrogenase [NAD(+)], cytoplasmic (GPD1)
2. LysoPA(16:1(9Z)/0:0) + Stearidonoyl-CoA => Coenzyme A + PA(16:1(9Z)/18:4(6Z,9Z,12Z,15Z)); catalysed by 1-Acyl-sn-glycerol-3-phosphate acyltransferase epsilon

Proteins
Glycerol-3-phosphate dehydrogenase [NAD(+)], cytoplasmic (GPD1, P21695); 1-Acyl-sn-glycerol-3-phosphate acyltransferase epsilon (AGPAT5, Q9NUQ2); Phosphatidate cytidylyltransferase 2 (CDS2, O95674); CDP-diacylglycerol--glycerol-3-phosphate 3-phosphatidyltransferase, mitochondrial (PGS1, Q32NB8); Phosphatidylglycerophosphatase and protein-tyrosine phosphatase 1 (PTPMT1, Q8WUK0); Cardiolipin synthase (CRLS1, Q9UJA2); Glycerol-3-phosphate acyltransferase

Genes in the diagram
GPAM

Metabolites
Coenzyme A; Cytidine monophosphate; Cytidine triphosphate; Dihydroxyacetone phosphate; Glycerol 3-phosphate; Hydrogen Ion; LysoPA(16:1(9Z)/0:0); NAD; NADH; PA(16:1(9Z)/18:4(6Z,9Z,12Z,15Z)); PG(16:0/16:0); Phosphate; Pyrophosphate; Stearidonoyl-CoA; Water

Description
Cardiolipin (CL) is an important component of the inner mitochondrial membrane where it constitutes about 20% of the total lipid composition. It is essential for the optimal function of numerous enzymes that are involved in mitochondrial energy metabolism (Wikipedia). Cardiolipin biosynthesis occurs mainly in the mitochondria, but there also exists an alternative synthesis route for CDP-diacylglycerol that takes place in the endoplasmic reticulum. This second route may supplement this pathway. All membrane-localized enzymes are coloured dark green in the image. First, dihydroxyacetone phosphate (or glycerone phosphate) from glycolysis is used by the cytosolic enzyme glycerol-3-phosphate dehydrogenase [NAD(+)] to synthesize sn-glycerol 3-phosphate. Second, the mitochondrial outer membrane enzyme glycerol-3-phosphate acyltransferase esterifies an acyl-group to the sn-1 position of sn-glycerol 3-phosphate to form 1-acyl-sn-glycerol 3-phosphate (lysophosphatidic acid or LPA). Third, the enzyme 1-acyl-sn-glycerol-3-phosphate acyltransferase converts LPA into phosphatidic acid (PA or 1,2-diacyl-sn-glycerol 3-phosphate) by esterifying an acyl-group to the sn-2 position of the glycerol backbone. PA is then transferred to the inner mitochondrial membrane to continue cardiolipin synthesis. Fourth, magnesium-dependent phosphatidate cytidylyltransferase catalyzes the conversion of PA into CDP-diacylglycerol. Fifth, CDP-diacylglycerol--glycerol-3-phosphate 3-phosphatidyltransferase synthesizes phosphatidylglycerophosphate (PGP). Sixth, phosphatidylglycerophosphatase and protein-tyrosine phosphatase dephosphorylates PGP to form phosphatidylglycerol (PG). Last, cardiolipin synthase catalyzes the synthesis of cardiolipin by transferring a phosphatidyl group from a second CDP-diacylglycerol to PG. It requires a divalent metal cation cofactor.

References
PMID 16678169, PMID 21173190, PMID 22409430, PMID 16460752, PMID 24549054, PMID 7772607, PMID 14702039, PMID 17974005